Cardiolipin Biosynthesis CL(18:0/18:2(9Z,12Z)/22:5(7Z,10Z,13Z,16Z,19Z)/18:1(9Z)) (SMP0650683)

Organism: Rattus norvegicus
Category: Metabolite Pathway / Metabolic
Propagated by homology from SMP0212775

Description:
Cardiolipin (CL) is an important component of the inner mitochondrial membrane where it constitutes about 20% of the total lipid composition. It is essential for the optimal function of numerous enzymes that are involved in mitochondrial energy metabolism (Wikipedia). Cardiolipin biosynthesis occurs mainly in the mitochondria, but there also exists an alternative synthesis route for CDP-diacylglycerol that takes place in the endoplasmic reticulum. This second route may supplement this pathway. All membrane-localized enzymes are coloured dark green in the image. First, dihydroxyacetone phosphate (or glycerone phosphate) from glycolysis is used by the cytosolic enzyme glycerol-3-phosphate dehydrogenase [NAD(+)] to synthesize sn-glycerol 3-phosphate. Second, the mitochondrial outer membrane enzyme glycerol-3-phosphate acyltransferase esterifies an acyl-group to the sn-1 position of sn-glycerol 3-phosphate to form 1-acyl-sn-glycerol 3-phosphate (lysophosphatidic acid or LPA). Third, the enzyme 1-acyl-sn-glycerol-3-phosphate acyltransferase converts LPA into phosphatidic acid (PA or 1,2-diacyl-sn-glycerol 3-phosphate) by esterifying an acyl-group to the sn-2 position of the glycerol backbone. PA is then transferred to the inner mitochondrial membrane to continue cardiolipin synthesis. Fourth, magnesium-dependent phosphatidate cytidylyltransferase catalyzes the conversion of PA into CDP-diacylglycerol. Fifth, CDP-diacylglycerol--glycerol-3-phosphate 3-phosphatidyltransferase synthesizes phosphatidylglycerophosphate (PGP). Sixth, phosphatidylglycerophosphatase and protein-tyrosine phosphatase dephosphorylates PGP to form phosphatidylglycerol (PG). Last, cardiolipin synthase catalyzes the synthesis of cardiolipin by transferring a phosphatidyl group from a second CDP-diacylglycerol to PG. It requires a divalent metal cation cofactor.

References:
PMID 15057822, PMID 22673903, PMID 15489334, PMID 15632090